1407462.3 (emmamglass/Bacterial_Pathogens_GENRE_Database): Purine metabolism
Organism: Helicobacter pylori BM012A
66 reactions and 56 genes.
The model file names no subsystems; reactions are grouped by the subsystem or pathway that their identifiers have in BiGG, VMH, KEGG or MetaCyc, so a group may be only a fragment of its pathway.
Gene identifiers with a prefix, such as heb:U063_0116, appear to be sequence matches in KEGG and can belong to other species.

1. Deoxyadenosine 5'-Triphosphate:Dna Deoxynucleotidyltransferase (Dna-Directed), EC 2.7.7.7
   PPi → dATP  (cytosol)
   Genes: heb:U063_0116 or rub:GBA63_16850 or ncn:BZZ01_21415 or heb:U063_0808 or heb:U063_1492 or sta:STHERM_c22350 or heb:U063_0359 or got:AXE85_05415 or rgn:RGna_12450 or heb:U063_1569 or heb:U063_1482 or heb:U063_1226 or heb:U063_1021

2. Dadp Phosphotransferase, EC 2.7.4.6
   ATP + dADP ⇌ ADP + dATP  (cytosol)
   Genes: hpa:HPAG1_0192

3. Deoxyguanosine 5'-Triphosphate:Dna Deoxynucleotidyltransferase (Dna-Directed), EC 2.7.7.7
   PPi → dGTP  (cytosol)
   Genes: heb:U063_0116 or rub:GBA63_16850 or ncn:BZZ01_21415 or heb:U063_0808 or heb:U063_1492 or sta:STHERM_c22350 or heb:U063_0359 or got:AXE85_05415 or rgn:RGna_12450 or heb:U063_1569 or heb:U063_1482 or heb:U063_1226 or heb:U063_1021

4. 2'-Deoxyguanosine 5'-triphosphate diphosphohydrolase, EC 3.6.1.-, 3.6.1.19
   H2O + dGTP → PPi + 2 H+ + dGMP  (cytosol)
   Genes: hhm:BN341_17700

5. Dgmp Phosphotransferase, EC 2.7.4.12, 2.7.4.8
   dGMP + ATP + H+ ⇌ dGDP + ADP  (cytosol)
   Genes: hpa:HPAG1_0324

6. 2'-Deoxyguanosine 5'-diphosphate:oxidized-thioredoxin, EC 1.17.4.1
   GDP + trdrd ⇌ H2O + dGDP + trdox  (cytosol)
   Genes: heb:U063_0984 or heb:U063_1405

7. Dgdp Phosphotransferase, EC 2.7.4.6
   ATP + dGDP ⇌ ADP + dGTP  (cytosol)
   Genes: hpa:HPAG1_0192

8. 2'-Deoxyadenosine 5'-diphosphate:oxidized-thioredoxin, EC 1.17.4.1
   ADP + trdrd ⇌ H2O + dADP + trdox  (cytosol)
   Genes: heb:U063_0984 or heb:U063_1405

9. Atp:Damp Phosphotransferase, EC 2.7.4.11, 2.7.4.3
   dAMP + ATP + H+ ⇌ dADP + ADP  (cytosol)
   Genes: heb:U063_0922

10. 2'-Deoxyguanosine 5'-monophosphate phosphohydrolase, EC 3.1.3.5
   H2O + dGMP → Phosphate + Deoxyguanosine  (cytosol)
   Genes: tnr:Thena_1171 or heb:U063_0746 or hsd:SD1D_2073

11. AMP polynucleotidylexotransferase, EC 2.7.7.19, 2.7.7.48, 2.7.7.6
   PPi → ATP  (cytosol)
   Genes: heb:U063_0315 or heb:U063_0155 or heo:C694_03985

12. Gtp:Rna Guanylyltransferase (Dna-Directed), EC 2.7.7.48, 2.7.7.6
   PPi → GTP  (cytosol)
   Genes: heb:U063_0315 or heb:U063_0155 or heo:C694_03985

13. Sulfate Adenylyltransferase, EC 2.7.7.4
   APS + PPi → Sulfate + ATP  (cytosol)
   Genes: ahu:A6A40_03165 or aol:S58_11700 or fla:SY85_11130 or pmob:HG718_01310 or ccoi:YSU_00810 or bra:BRADO1063

14. Adenylylsulfate Kinase, EC 2.7.1.25
   ATP + APS ⇌ 3-phosphoadenylylsulfate + ADP + H+  (cytosol)
   Genes: ahu:A6A40_03165 or aol:S58_11700 or pmob:HG718_01310 or bra:BRADO1063

15. Xmp:Pyrophosphate Phosphoribosyltransferase, EC 2.4.2.22, 2.4.2.8
   XAN + PRPP → XMP + PPi + H+  (cytosol)
   Genes: heb:U063_1039

16. Xanthosine 5'-Phosphate Phosphohydrolase, EC 3.1.3.5
   H2O + XMP → Phosphate + Xanthosine  (cytosol)
   Genes: tnr:Thena_1171 or heb:U063_0746

17. Gmp Synthetase, EC 6.3.4.1, 6.3.5.2
   ATP + NH3 + XMP → PPi + AMP + 3 H+ + GMP  (cytosol)
   Genes: heb:U063_1357

18. Guanylate Kinase, EC 2.7.4.8
   ATP + H+ + GMP ⇌ GDP + ADP  (cytosol)
   Genes: hpa:HPAG1_0324

19. 5'-AMP nucleotidase, EC 3.1.3.5
   H2O + GMP ⇌ Phosphate + Guanosine  (cytosol)
   Genes: tnr:Thena_1171 or heb:U063_0746

20. Inosine-5'-Phosphate:Nadp+ Oxidoreductase (Aminating), EC 1.6.6.8, 1.7.1.7
   NADPH + 2 H+ + GMP → NADP + NH3 + IMP  (cytosol)
   Genes: heb:U063_1159

21. 5'-AMP nucleotidase, EC 3.1.3.5, 3.1.3.99
   IMP + H2O ⇌ Phosphate + Inosine  (cytosol)
   Genes: tnr:Thena_1171 or heb:U063_0746

22. ADENYLOSUCCINATE-SYNTHASE-RXN, EC 6.3.4.4
   GTP + L-Aspartate + IMP → Phosphate + GDP + 2 H+ + Adenylosuccinate  (cytosol)
   Genes: heb:U063_0597

23. 6-N-(1,2-dicarboxyethyl)AMP AMP-lyase, EC 4.3.2.2
   Adenylosuccinate ⇌ AMP + Fumarate  (cytosol)
   Genes: heb:U063_1428

24. 6-N-(1,2-Dicarboxyethyl)Amp Amp-Lyase, EC 4.3.2.2
   SAICAR ⇌ Fumarate + AICAR  (cytosol)
   Genes: heb:U063_1428

25. IMP dehydrogenase, EC 1.1.1.205
   H2O + NAD + IMP ⇌ NADH + H+ + XMP  (cytosol)
   Genes: heb:U063_1133

26. GMP synthase, EC 6.3.5.2
   H2O + ATP + L-Glutamine + XMP → PPi + AMP + L-Glutamate + 3 H+ + GMP  (cytosol)
   Genes: heb:U063_1357

27. Diphosphate 5-Phospho-Alpha-D-Ribosyltransferase, EC 2.4.2.22, 2.4.2.7, 2.4.2.8
   Guanine + PRPP → GMP + PPi + H+  (cytosol)
   Genes: heb:U063_1039 or syf:Synpcc7942_2454 or heb:U063_0877

28. Deoxyguanosine:orthophosphate ribosyltransferase, EC 2.4.2.1, 2.4.2.4
   deoxyribose-1-phosphate + Guanine → Deoxyguanosine + Phosphate  (cytosol)
   Genes: heb:U063_0174

29. Deoxyinosine:orthophosphate ribosyltransferase, EC 2.4.2.1, 2.4.2.4
   HYXN + deoxyribose-1-phosphate → Deoxyinosine + Phosphate  (cytosol)
   Genes: heb:U063_0174

30. 3.6.4.9-RXN, EC 3.6.1.15, 3.6.1.3, 3.6.1.5
   H2O + ATP → ADP + Phosphate + H+  (cytosol)
   Genes: heb:U063_1524 or ddt:AAY81_02065 or heb:U063_1277 or mmet:MCMEM_1767

31. Allantoinase, EC 3.5.2.5
   (S)-(+)-allantoin + H2O → Allantoate + H+  (cytosol)
   Genes: elq:Ga0102493_11601

32. 1-(5'-Phosphoribosyl)-5-Amino-4-Imidazolecarboxamide:Pyrophosphate Phosphoribosyltransferase, EC 2.4.2.7
   5-Amino-4-imidazolecarboxyamide + PRPP → AICAR + PPi + H+  (cytosol)
   Genes: syf:Synpcc7942_2454 or heb:U063_0877

33. Adenylokinase, EC 2.7.4.3
   ATP + AMP + H+ ⇌ 2 ADP  (cytosol)
   Genes: heb:U063_0922

34. 5'-Nucleotidase, EC 3.1.3.5
   H2O + AMP → Phosphate + Adenosine  (cytosol)
   Genes: tnr:Thena_1171 or heb:U063_0746

35. Purine Nucleoside Phosphorylase, EC 2.4.2.1
   Adenosine + Phosphate ⇌ Adenine + Ribose 1-phosphate  (cytosol)
   Genes: heb:U063_0174

36. Deoxyadenosine:orthophosphate ribosyltransferase, EC 2.4.2.1
   Adenine + deoxyribose-1-phosphate → Deoxyadenosine + Phosphate  (cytosol)
   Genes: heb:U063_0174

37. ATP:deoxyadenosine 5'-phosphotransferase, EC 2.7.1.76
   ATP + Deoxyadenosine ⇌ ADP + H+ + dAMP  (cytosol)

38. 2'-Deoxyadenosine 5'-monophosphate phosphohydrolase, EC 3.1.3.5
   H2O + dAMP → Phosphate + Deoxyadenosine  (cytosol)
   Genes: tnr:Thena_1171 or heb:U063_0746 or hsd:SD1D_2073

39. ADENPRIBOSYLTRAN-RXN, EC 2.4.2.7, 2.4.2.8
   PRPP + Adenine → PPi + AMP + H+  (cytosol)
   Genes: syf:Synpcc7942_2454 or heb:U063_0877

40. Inosine:Phosphate Alpha-D-Ribosyltransferase, EC 2.4.2.1, 2.4.2.15
   HYXN + Ribose 1-phosphate → Inosine + Phosphate  (cytosol)
   Genes: heb:U063_0174

41. Xanthosine:Orthophosphate Ribosyltransferase, EC 2.4.2.-, 2.4.2.1
   XAN + Ribose 1-phosphate → Xanthosine + Phosphate  (cytosol)
   Genes: heb:U063_0174

42. Purine Nucleoside Phosphorylase, EC 2.4.2.1, 2.4.2.15
   Guanine + Ribose 1-phosphate → Guanosine + Phosphate  (cytosol)
   Genes: heb:U063_0174

43. APS:ATP adenylyltransferase, EC 2.7.7.53
   ATP + APS → AppppA + Sulfate + H+  (cytosol)
   Genes: hpz:HPKB_0607 or trl:A3L10_05800

44. ADP:ATP adenylyltransferase, EC 2.7.7.53
   ATP + ADP → Phosphate + H+ + AppppA  (cytosol)
   Genes: hpz:HPKB_0607 or trl:A3L10_05800

45. Adp-Ribose Pyrophosphatase, EC 3.6.1.-, 3.6.1.13, 3.6.1.21
   ADPribose + H2O → ribose-5-phosphate + AMP + 2 H+  (cytosol)
   Genes: ndo:DDD_3093

46. Phosphoribosylglycinamide Synthetase, EC 6.3.4.13
   5-Phosphoribosylamine + ATP + Glycine → GAR + ADP + Phosphate + H+  (cytosol)
   Genes: heb:U063_0128

47. 2',3'-Cyclic GMP 3'-nucleotidohydrolase, EC 3.1.4.16
   2',3'-Cyclic GMP + H2O ⇌ Gp + H+  (cytosol)
   Genes: heb:U063_0447

48. 3'-nucleotidase (GMP), EC 3.1.3.6
   H2O + Gp → Phosphate + Guanosine  (cytosol)
   Genes: heb:U063_0447

49. 2',3'-Cyclic AMP 3'-nucleotidohydrolase, EC 3.1.4.16
   2',3'-Cyclic AMP + H2O ⇌ 3'-AMP + H+  (cytosol)
   Genes: heb:U063_0447

50. 3'-Adenosine monophosphate phosphohydrolase, EC 3.1.3.6
   H2O + 3'-AMP → Phosphate + Adenosine  (cytosol)
   Genes: heb:U063_0447

51. XTP pyrophosphohydrolase, EC 3.6.1.-, 3.6.1.19, 3.6.1.66
   XTP + H2O → PPi + 2 H+ + XMP  (cytosol)
   Genes: hhm:BN341_17700

52. GTP diphosphohydrolase (diphosphate-forming), EC 3.6.1.19, 3.6.1.8
   H2O + GTP → PPi + 2 H+ + GMP  (cytosol)
   Genes: hhm:BN341_17700

53. Gtp Diphosphokinase, EC 2.7.6.5
   ATP + GTP ⇌ AMP + 2 H+ + Guanosine 5'-triphosphate,3'-diphosphate  (cytosol)
   Genes: heb:U063_1080

54. Guanosine-5'-Triphosphate,3'-Diphosphate Pyrophosphatase, EC 3.6.1.11, 3.6.1.40
   Guanosine 5'-triphosphate,3'-diphosphate + H2O → Guanosine 3',5'-bis(diphosphate) + Phosphate + H+  (cytosol)
   Genes: heb:U063_0618

55. Guanosine-3',5'-bis(diphosphate) 3'-pyrophosphohydrolase, EC 3.1.7.2
   H2O + Guanosine 3',5'-bis(diphosphate) → PPi + GDP  (cytosol)
   Genes: heb:U063_1080

56. Polyribonucleotide:Phosphate Guanylyltransferase, EC 2.7.7.8
   Phosphate → GDP  (cytosol)
   Genes: heb:U063_0132

57. Polyribonucleotide:Phosphate Adenylyltransferase, EC 2.7.7.8
   Phosphate → ADP  (cytosol)
   Genes: heb:U063_0132

58. Adenylate Cyclase, Nucleus, EC 4.6.1.1
   ATP → PPi + H+ + cAMP  (cytosol)
   Genes: oni:Osc7112_4342 or lep:Lepto7376_4199

59. Adenosine 3',5'-Phosphate 5'-Nucleotidohydrolase, Nucleus, EC 3.1.4.17, 3.1.4.53
   cAMP + H2O → AMP + H+  (cytosol)
   Genes: nga:Ngar_c25140

60. Guanylate Cyclase, Nucleus, EC 4.6.1.1, 4.6.1.2
   GTP → cGMP + PPi + H+  (cytosol)
   Genes: oni:Osc7112_4342 or lep:Lepto7376_4199

61. ATP:IDP phosphotransferase, EC 2.7.4.6
   IDP + ATP ⇌ ADP + ITP  (cytosol)
   Genes: hpa:HPAG1_0192

62. Inosine 5'-triphosphate pyrophosphohydrolase, EC 3.6.1.-, 3.6.1.19, 3.6.1.8
   ITP + H2O → PPi + 2 H+ + IMP  (cytosol)
   Genes: hhm:BN341_17700

63. ATP:ADP phosphatransferase
   →
   Genes: hpa:HPAG1_0192 Closed in the default model.

64. Gdp Phosphotransferase, EC 2.7.4.6
   ATP + GDP ⇌ ADP + GTP  (cytosol)
   Genes: hpa:HPAG1_0192

65. Atp:Didp Phosphotransferase, EC 2.7.4.6
   dIDP + ATP ⇌ dITP + ADP  (cytosol)
   Genes: hpa:HPAG1_0192

66. 2'-Deoxyinosine-5'-triphosphate pyrophosphohydrolase, EC 3.6.1.-, 3.6.1.19
   dITP + H2O → dIMP + PPi + 2 H+  (cytosol)
   Genes: hhm:BN341_17700

Genes: heb:U063_0116, rub:GBA63_16850, ncn:BZZ01_21415, heb:U063_0808, heb:U063_1492, sta:STHERM_c22350, heb:U063_0359, got:AXE85_05415, rgn:RGna_12450, heb:U063_1569, heb:U063_1482, heb:U063_1226, heb:U063_1021, heb:U063_0315, heb:U063_0155, heo:C694_03985, ahu:A6A40_03165, aol:S58_11700, fla:SY85_11130, pmob:HG718_01310, ccoi:YSU_00810, bra:BRADO1063, heb:U063_1039, syf:Synpcc7942_2454, heb:U063_0877, hpa:HPAG1_0324, heb:U063_0174, heb:U063_1524, ddt:AAY81_02065, heb:U063_1277, mmet:MCMEM_1767, elq:Ga0102493_11601, heb:U063_0922, tnr:Thena_1171, heb:U063_0746, hsd:SD1D_2073, heb:U063_1159, hpz:HPKB_0607, trl:A3L10_05800, heb:U063_0984, heb:U063_1405, heb:U063_1357, ndo:DDD_3093, heb:U063_0618, heb:U063_0128, heb:U063_0447, heb:U063_1428, hhm:BN341_17700, heb:U063_1080, heb:U063_0132, heb:U063_0597, nga:Ngar_c25140, oni:Osc7112_4342, lep:Lepto7376_4199, hpa:HPAG1_0192, heb:U063_1133